SGB_006 (petemeng/metagenomics-best-practices): UMP biosynthesis II
Organism: an organism or community that the file does not name
8 reactions and 7 genes.

- H2O + 2 ATP + H2CO3 + L-Glutamine => Phosphate + 2 H+ + 2 ADP + Carbamoylphosphate + L-Glutamate in the cytosol. hydrogen-carbonate:L-glutamine amido-ligase (ADP-forming, carbamate-phosphorylating) (EC 6.3.5.5), encoded by SGB_006__k141_15773_2 and SGB_006__k141_7736_4.
- Carbamoylphosphate + L-Aspartate <=> Phosphate + H+ + N-Carbamoyl-L-aspartate in the cytosol. Carbamoyl-phosphate:L-aspartate carbamoyltransferase (EC 2.1.3.2), encoded by SGB_006__k141_8746_7.
- H2O + S-Dihydroorotate <=> H+ + N-Carbamoyl-L-aspartate in the cytosol. (S)-Dihydroorotate amidohydrolase (EC 3.5.2.3), encoded by SGB_006__k141_6684_6.
- 2 ATP + H2CO3 + NH3 => Phosphate + 2 H+ + 2 ADP + Carbamoylphosphate in the cytosol. rxn07456 (EC 6.3.5.5), encoded by SGB_006__k141_15773_2 and SGB_006__k141_7736_4.
- S-Dihydroorotate + Ubiquinone-8 => Orotate + Ubiquinol-8 in the cytosol. (S)-dihydroorotate:quinone oxidoreductase (EC 1.3.5.2), encoded by SGB_006__k141_5248_2.
- PRPP + Orotate => PPi + H+ + Orotidylic acid in the cytosol. Orotidine-5'-phosphate:diphosphate phospho-alpha-D-ribosyl-transferase (EC 2.4.2.10), encoded by SGB_006__k141_24331_1.
- H+ + Orotidylic acid => CO2 + UMP in the cytosol. orotidine-5'-phosphate carboxy-lyase (UMP-forming) (EC 4.1.1.23), encoded by SGB_006__k141_20900_9.
- PRPP + 5-FU => PPi + 5-Fluorouridine monophosphate in the cytosol. 5-fluorouridine monophosphate:diphosphate phospho-alpha-D-ribosyl-transferase (EC 2.4.2.10), encoded by SGB_006__k141_24331_1.

Genes: SGB_006__k141_15773_2, SGB_006__k141_7736_4, SGB_006__k141_20900_9, SGB_006__k141_8746_7, SGB_006__k141_24331_1, SGB_006__k141_6684_6, SGB_006__k141_5248_2